Pathway: Biosynthesis of nucleotide sugars - Thermoanaerobacterium thermosaccharolyticum DSM 571
KEGG pathway ttm01250
Organism: Thermoanaerobacterium thermosaccharolyticum DSM 571 (Prokaryotes > Bacteria > Clostridia > Thermoanaerobacterium)
Derived from the reference map by orthology, which does not show that the pathway is active here.
Class: Pathway map

UDP-MurNAc biosynthesis, Fru-6P => UDP-MurNAc (module M00995, complete in this genome)
Step 1: D-Fructose 6-phosphate => D-Glucosamine 6-phosphate. L-Glutamine + D-Fructose 6-phosphate <=> L-Glutamate + D-Glucosamine 6-phosphate (R00768, EC 2.6.1.16). Catalysed by glutamine---fructose-6-phosphate transaminase (isomerizing): Tthe_0494.
Step 2: D-Glucosamine 6-phosphate => alpha-D-Glucosamine 1-phosphate. alpha-D-Glucosamine 1-phosphate <=> D-Glucosamine 6-phosphate (R02060, EC 5.4.2.10). Catalysed by phosphoglucosamine mutase: Tthe_0493.
Step 3: alpha-D-Glucosamine 1-phosphate => N-Acetyl-alpha-D-glucosamine 1-phosphate. Acetyl-CoA + alpha-D-Glucosamine 1-phosphate <=> CoA + N-Acetyl-alpha-D-glucosamine 1-phosphate (R05332, EC 2.3.1.157). Catalysed by bifunctional UDP-N-acetylglucosamine pyrophosphorylase / glucosamine-1-phosphate N-acetyltransferase: Tthe_0194.
Step 4: N-Acetyl-alpha-D-glucosamine 1-phosphate => UDP-N-acetyl-alpha-D-glucosamine. UTP + N-Acetyl-alpha-D-glucosamine 1-phosphate <=> Diphosphate + UDP-N-acetyl-alpha-D-glucosamine (R00416, EC 2.7.7.23). Catalysed by bifunctional UDP-N-acetylglucosamine pyrophosphorylase / glucosamine-1-phosphate N-acetyltransferase: Tthe_0194.
Step 5: UDP-N-acetyl-alpha-D-glucosamine => UDP-N-acetyl-3-(1-carboxyvinyl)-D-glucosamine. Phosphoenolpyruvate + UDP-N-acetyl-alpha-D-glucosamine <=> UDP-N-acetyl-3-(1-carboxyvinyl)-D-glucosamine + Orthophosphate (R00660, EC 2.5.1.7). Catalysed by UDP-N-acetylglucosamine 1-carboxyvinyltransferase: Tthe_1765, Tthe_2524, Tthe_2681.
Step 6: UDP-N-acetyl-3-(1-carboxyvinyl)-D-glucosamine => UDP-N-acetylmuramate. UDP-N-acetylmuramate + NAD+ <=> UDP-N-acetyl-3-(1-carboxyvinyl)-D-glucosamine + NADH + H+ (R03191, EC 1.3.1.98). Catalysed by UDP-N-acetylmuramate dehydrogenase: Tthe_0747. Alternatively: UDP-N-acetylmuramate + NADP+ <=> UDP-N-acetyl-3-(1-carboxyvinyl)-D-glucosamine + NADPH + H+ (R03192, EC 1.3.1.98). Catalysed by UDP-N-acetylmuramate dehydrogenase: Tthe_0747.

UDP-Glc biosynthesis, Glc => UDP-Glc (module M00549, complete in this genome)
Step 1: alpha-D-Glucose => alpha-D-Glucose 6-phosphate. ATP + alpha-D-Glucose <=> ADP + alpha-D-Glucose 6-phosphate (R01786, EC 2.7.1.2). Catalysed by glucokinase: Tthe_0072, Tthe_0638.
Step 2: alpha-D-Glucose 6-phosphate => D-Glucose 1-phosphate. D-Glucose 1-phosphate <=> alpha-D-Glucose 6-phosphate (R00959, EC 5.4.2.2). Catalysed by phosphomannomutase / phosphoglucomutase: Tthe_1016.
Step 3: D-Glucose 1-phosphate => UDP-glucose. UTP + D-Glucose 1-phosphate <=> Diphosphate + UDP-glucose (R00289, EC 2.7.7.9). Catalysed by UTP--glucose-1-phosphate uridylyltransferase: Tthe_1018, Tthe_2060.

GDP-Man biosynthesis, Fru-6P => GDP-Man (module M01000, complete in this genome)
Step 1: D-Fructose 6-phosphate <=> D-Mannose 6-phosphate. D-Mannose 6-phosphate <=> D-Fructose 6-phosphate (R00772, EC 5.3.1.8). Catalysed by mannose-6-phosphate isomerase: Tthe_2007.
Step 2: D-Mannose 6-phosphate <=> D-Mannose 1-phosphate (R01818, EC 5.4.2.8). Catalysed by phosphomannomutase / phosphoglucomutase: Tthe_1016; mannose-1-phosphate guanylyltransferase / phosphomannomutase: Tthe_0572.
Step 3: D-Mannose 1-phosphate => GDP-mannose. GTP + D-Mannose 1-phosphate <=> Diphosphate + GDP-mannose (R00885, EC 2.7.7.13). Catalysed by mannose-1-phosphate guanylyltransferase: Tthe_0062; mannose-1-phosphate guanylyltransferase: Tthe_0925; mannose-1-phosphate guanylyltransferase / phosphomannomutase: Tthe_0572.

UDP-Gal biosynthesis, Gal => UDP-Gal (module M00554, complete in this genome)
Step 1: alpha-D-Galactose => alpha-D-Galactose 1-phosphate. ATP + alpha-D-Galactose <=> ADP + alpha-D-Galactose 1-phosphate (R01092, EC 2.7.1.6). Catalysed by galactokinase: Tthe_0678.
Step 2: alpha-D-Galactose 1-phosphate => UDP-alpha-D-galactose. UDP-glucose + alpha-D-Galactose 1-phosphate <=> D-Glucose 1-phosphate + UDP-alpha-D-galactose (R00955, EC 2.7.7.12). Catalysed by UDPglucose--hexose-1-phosphate uridylyltransferase: Tthe_0677, Tthe_2419.

Further reactions
* UDP-N-acetyl-alpha-D-glucosamine <=> UDP-N-acetyl-D-mannosamine (R00420, EC 5.1.3.14). Catalysed by UDP-N-acetylglucosamine 2-epimerase (non-hydrolysing): Tthe_2526.
* UDP-glucose <=> UDP-alpha-D-galactose (R00291, EC 5.1.3.2). Catalysed by UDP-glucose 4-epimerase: Tthe_0679, Tthe_0924.
* alpha-D-Glucose 6-phosphate <=> D-Fructose 6-phosphate (R13199, EC 5.3.1.9). Catalysed by glucose-6-phosphate isomerase: Tthe_0838.

Modules complete in this genome
* UDP-Glc biosynthesis, Glc => UDP-Glc (M00549)
* UDP-Gal biosynthesis, Gal => UDP-Gal (M00554)
* UDP-GlcNAc biosynthesis, prokaryotes, Fru-6P => UDP-GlcNAc (M00909)
* UDP-MurNAc biosynthesis, Fru-6P => UDP-MurNAc (M00995)
* GDP-Man biosynthesis, Fru-6P => GDP-Man (M01000)
